Alanine, aspartate and glutamate metabolism in Veillonella parvula HSIVP1
Subsystem of 1316254.3 (emmamglass/PATHGENN), a genome-scale metabolic model of Veillonella parvula HSIVP1. It holds 16 reactions and 17 genes.
The model file names no subsystems; reactions are grouped by the subsystem or pathway that their identifiers have in BiGG, VMH, KEGG or MetaCyc, so a group may be only a fragment of its pathway.
Gene identifiers with a prefix, such as vat:B7L28_02070, appear to be sequence matches in KEGG and can belong to other species.

- 2-Oxosuccinamate + H2O ⇌ NH3 + Oxaloacetate in the cytosol. 2-Oxosuccinamate amidohydrolase (EC 3.5.1.-, 3.5.1.3), encoded by vat:B7L28_02070.
- 2-Oxoglutarate + L-Aspartate ⇌ L-Glutamate + Oxaloacetate in the cytosol. 2-oxoglutarate-glutamate aminotransferase (EC 2.6.1.1), encoded by vpr:Vpar_0075.
- H2O + NAD + L-Glutamate ⇌ 2-Oxoglutarate + NADH + NH3 + H+ in the cytosol. L-Glutamate:NAD+ oxidoreductase (deaminating) (EC 1.4.1.2, 1.4.1.3, 1.4.1.4), encoded by vpr:Vpar_1550.
- H2O + NADP + L-Glutamate ⇌ NADPH + NH3 + 2-Oxoglutarate + H+ in the cytosol. Glutamate Dehydrogenase 2 (EC 1.4.1.3, 1.4.1.4), encoded by vpr:Vpar_1550 or vpr:Vpar_1719 or vpr:Vpar_1637.
- NADP + 2 L-Glutamate ⇌ NADPH + 2-Oxoglutarate + L-Glutamine + H+ in the cytosol. GOGAT (EC 1.4.1.13), encoded by vpr:Vpar_1719 or vpr:Vpar_1637.
- 2-Oxoglutaramate + H2O ⇌ NH3 + 2-Oxoglutarate in the cytosol. 2-Oxoglutaramate amidohydrolase (EC 3.5.1.-, 3.5.1.111, 3.5.1.3), encoded by vat:B7L28_02070.
- L-Glutamine + D-fructose-6-phosphate ⇌ D-Glucosamine phosphate + L-Glutamate in the cytosol. Glucosamine--Fructose-6-Phosphate Aminotransferase (Isomerizing) (EC 2.6.1.16), encoded by vdn:NCTC11831_00285 or vpr:Vpar_0299.
- ATP + NH3 + L-Glutamate → ADP + Phosphate + L-Glutamine + H+ in the cytosol. Glutamate-Ammonia Ligase (EC 6.3.1.2), encoded by vpr:Vpar_0890.
- H2O + L-Glutamine → NH3 + L-Glutamate in the cytosol. GLUN (EC 3.5.1.2, 3.5.1.38, 6.3.5.4), encoded by vpr:Vpar_0566 or haxi:HAALTHF_04080n or vpr:Vpar_0565.
- H2O + ATP + L-Aspartate + L-Glutamine → L-Asparagine + PPi + AMP + L-Glutamate + 2 H+ in the cytosol. AS (EC 6.3.5.4), encoded by cai:Caci_5966.
- H2O + L-Asparagine → NH3 + L-Aspartate in the cytosol. ASNN (EC 3.5.1.1, 3.5.1.38), encoded by vpr:Vpar_0278.
- ATP + L-Aspartate + Citrulline → PPi + AMP + 2 H+ + L-Argininosuccinate in the cytosol. ARGSS (EC 6.3.4.5), encoded by vpr:Vpar_1568.
- L-Argininosuccinate ⇌ L-Arginine + Fumarate in the cytosol. 2-(Nomega-L-arginino)succinate arginine-lyase (fumarate-forming) (EC 4.3.2.1), encoded by vpr:Vpar_1567.
- L-Aspartate ⇌ NH3 + Fumarate in the cytosol. L-Aspartate ammonia-lyase (EC 3.5.1.38, 4.3.1.1), encoded by vpr:Vpar_1504.
- L-Aspartate ⇌ D-Aspartate in the cytosol. Aspartate Racemase (EC 5.1.1.13), encoded by vpr:Vpar_0296.
- 2 H2O + NAD + 1-Pyrroline-5-carboxylate → NADH + L-Glutamate + H+ in the cytosol. 1-Pyrroline-5-Carboxylate Dehydrogenase (EC 1.5.1.12), no gene assigned.

Genes: vpr:Vpar_1550, vpr:Vpar_1719, vpr:Vpar_1637, vdn:NCTC11831_00285, vpr:Vpar_0299, vpr:Vpar_1567, vpr:Vpar_0566, haxi:HAALTHF_04080n, vpr:Vpar_0565, vat:B7L28_02070, vpr:Vpar_1568, cai:Caci_5966, vpr:Vpar_0278, vpr:Vpar_0075, vpr:Vpar_1504, vpr:Vpar_0890, vpr:Vpar_0296